One subsystem of SRR9221926.asm1 (Gibbons-Lab/2021_microbiome_course_data), a genome-scale metabolic model of an organism or community that the file does not name: 7 reactions and 7 genes.
The model file names no subsystems; reactions are grouped by the subsystem or pathway that their identifiers have in BiGG, VMH, KEGG or MetaCyc, so a group may be only a fragment of its pathway.

1. Aldehyde dehydrogenase  formaldehyde  NAD, EC 1.2.1.46
   Formaldehyde + H2O + NAD+ => Formate + 2 H+ + NADH  (cytosol)
   Genes: k141_707_17

2. CYTBD2
   2 H+ [cytosol] + Menaquinol 8 [cytosol] + 0.5 O2 [cytosol] => H2O [cytosol] + 2 H+ [extracellular space] + Menaquinone 8 [cytosol]
   Genes: k141_625_119 and k141_625_120 and k141_625_121

3. MYCTR
   2 Mycothiol (reduced) + NADP+ <=> H+ + Mycothiol (oxidized - dimer) + NADPH  (cytosol)
   Genes: k141_1668_7

4. MYCTR2
   Oxidized glutathione + 2 Mycothiol (reduced) => 2 Reduced glutathione + Mycothiol (oxidized - dimer)  (cytosol)
   Genes: k141_1668_7

5. Nitronate Monooxygenase
   Ethanolamine + Reduced FMN + O2 => Acetaldehyde + FMN C17H19N4O9P + Nitrite + 6 H+  (cytosol)
   Genes: k141_623_99

6. CMCBTFL
   Carboxymycobactin T (R=8 carbon, final carbon is carboxyl group) [cytosol] + Iron (Fe3+) [extracellular space] => Iron(III) chelated carboxymycobactin T (R=8 carbon, final carbon is carboxyl group) [cytosol]
   Genes: k141_625_60

7. CMCBTFU
   Iron(III) chelated carboxymycobactin T (R=8 carbon, final carbon is carboxyl group) => Carboxymycobactin T (R=8 carbon, final carbon is carboxyl group) + Iron (Fe3+) + H+  (cytosol)
   Genes: k141_625_60

Genes: k141_707_17, k141_625_60, k141_625_119, k141_625_120, k141_625_121, k141_1668_7, k141_623_99

Subsystem: Redox Metabolism